Bile acid metabolism in Escherichia coli P0301867 3
Subsystem of AGORA2 Escherichia coli P0301867 3, a genome-scale metabolic model of Escherichia coli P0301867 3, version 2.01. It holds 3 reactions.

- Cholate + NAD+ <=> 3alpha,12alpha-Dihydroxy-7-oxo-5beta-cholanate + H+ + NADH in the cytosol. 7-alpha-hydroxysteroid dehydrogenase, no gene assigned.
- Cholate [periplasm] + NAD+ [cytosol] <=> 3alpha,12alpha-Dihydroxy-7-oxo-5beta-cholanate [periplasm] + H+ [cytosol] + NADH [cytosol]. 7-alpha hydroxysteroid dehydrogenase, NAD+ dependent, cholate specific, periplasmatic, no gene assigned.
- chenodeoxycholate [periplasm] + NAD+ [cytosol] <=> 7-Dehydrochenodeoxycholate [periplasm] + H+ [cytosol] + NADH [cytosol]. 7-alpha hydroxysteroid dehydrogenase, NAD+ dependent, chenodeoxycholate specific, periplasmatic, no gene assigned.